Central Metabolism in Prevotella nigrescens ATCC 33563
Subsystem of EMBL GEMs Prevotella nigrescens ATCC 33563, a genome-scale metabolic model of Prevotella nigrescens ATCC 33563. It holds 4 reactions and 5 genes.
The model file names no subsystems; reactions are grouped by the subsystem or pathway that their identifiers have in BiGG, VMH, KEGG or MetaCyc, so a group may be only a fragment of its pathway.

1. Fumarate reductase / succinate dehydrogenase (irreversible) (periplasmic, membrane potential dissipating)
   Menaquinone 8 [cytosol] + Succinate [cytosol] + 2 H+ [periplasm] → Fumarate [cytosol] + 2 H+ [cytosol] + Menaquinol 8 [cytosol]
   Genes: J5A59_RS04470 [WP_004363853_1] and J5A59_RS04465 [WP_004363855_1] and WP_004366966.1

2. Isobutyryl-CoA mutase, EC 5.4.99.13
   Butanoyl-CoA ⇌ Isobutyryl-CoA  (cytosol)

3. Inositol 2-dehydrogenase, EC 1.1.1.18
   Myo-Inositol + NAD+ → H+ + NADH + 2-Inosose  (cytosol)
   Genes: WP_004367850.1

4. Pyruvate,phosphate dikinase., EC 2.7.9.1
   ATP + Phosphate + Pyruvate → AMP + H+ + Phosphoenolpyruvate + Diphosphate  (cytosol)
   Genes: WP_004365792.1

Genes: J5A59_RS04470, J5A59_RS04465, WP_004366966.1, WP_004367850.1, WP_004365792.1